acyl-[acyl-carrier protein] thioesterase pathway in Isoalcanivorax pacificus
Subsystem of Alcanivorax-pacificus (paromita98/RECONSTRUCTION-OF-GENOME-SCALE-METABOLIC-MODEL), a genome-scale metabolic model of Isoalcanivorax pacificus. It holds 6 reactions and 2 genes.

reaction | equation | compartment | EC | gene rule | PMID
Dodecanoyl-[acyl-carrier-protein] hydrolase | H2O + Dodecanoyl-ACP -> H+ + ACP + ddca | cytosol | 3.1.2.21 | NZ_CP004387_1_391663_389438 or NZ_CP004387_1_515830_513470 | -
fatty-acyl-ACP hydrolase | H2O + Decanoyl-ACP -> H+ + ACP + Decanoate | cytosol | 3.1.2.14 | - | -
fatty-acyl-ACP hydrolase | H2O + Myristoyl-ACP -> H+ + ACP + Myristic acid | cytosol | 3.1.2.14 | - | -
fatty-acyl-ACP hydrolase | H2O + Octanoyl-ACP -> H+ + ACP + octanoate | cytosol | 3.1.2.14 | - | -
fatty-acyl-ACP hydrolase | H2O + Octadecanoyl-ACP -> H+ + ACP + ocdca | cytosol | 3.1.2.14 | - | -
RXN-9548 | H2O + Stearoyl-[acyl-carrier protein] -> H+ + ACP + ocdca | cytosol | 3.1.2.14 | - | -

Genes: NZ_CP004387_1_391663_389438, NZ_CP004387_1_515830_513470